One subsystem of AGORA2 Lactobacillus brevis subsp gravesensis ATCC 27305, a genome-scale metabolic model of Lactobacillus brevis subsp gravesensis ATCC 27305, version 2.01: 4 reactions and 5 genes.
Reactions are grouped by the subsystem they have in other AGORA2 strains.

1. Adenine Phosphoribosyltransferase, EC 2.4.2.7, 2.4.2.8
   Adenine + 5-Phospho-alpha-D-ribose 1-diphosphate -> AMP + Diphosphate  (cytoplasm)
   Genes: 525310.3.peg.1052 or 525310.3.peg.2835
   Rhea 16612; KEGG R00190; MetaNetX MNXR95482

2. Guanine Phosphoribosyltransferase, EC 2.4.2.22, 2.4.2.7, 2.4.2.8
   Guanine + 5-Phospho-alpha-D-ribose 1-diphosphate -> GMP + Diphosphate  (cytoplasm)
   Genes: 525310.3.peg.2718
   Rhea 25427; KEGG R01229; MetaNetX MNXR100409

3. Hypoxanthine Phosphoribosyltransferase (Hypoxanthine), EC 2.4.2.8
   Hypoxanthine + 5-Phospho-alpha-D-ribose 1-diphosphate -> IMP + Diphosphate  (cytoplasm)
   Genes: 525310.3.peg.2718
   Rhea 17976; KEGG R01132; MetaNetX MNXR100752

4. uracil phosphoribosyltransferase, EC 2.4.2.9
   5-Phospho-alpha-D-ribose 1-diphosphate + uracil -> Diphosphate + UMP  (cytoplasm)
   Genes: (525310.3.peg.2007 and 525310.3.peg.2236) or 525310.3.peg.2236
   KEGG R00966; MetaNetX MNXR105142

Genes: 525310.3.peg.1052, 525310.3.peg.2835, 525310.3.peg.2718, 525310.3.peg.2007, 525310.3.peg.2236

Subsystem: Nucleotide salvage pathway